Pathway: Folate biosynthesis - Xanthomonas sp. CPBF 426
KEGG pathway xaz00790
Organism: Xanthomonas sp. CPBF 426 (Prokaryotes > Bacteria > other Gammaproteobacteria > Xanthomonas)
Genes are placed on KEGG's reference pathway by orthology. The organism may not use every step.
Only part of this genome's gene assignments is listed here.
Class: Metabolism > Metabolism of cofactors and vitamins

[PreQ1 biosynthesis, GTP => 7-Aminomethyl-7-deazaguanine (module M00988, complete in this genome)]
1) GTP => Formamidopyrimidine nucleoside triphosphate. GTP + H2O <=> Formamidopyrimidine nucleoside triphosphate (R00428, EC 3.5.4.16). Catalysed by GTP cyclohydrolase IA: folE (XSP_004060).
2) Formamidopyrimidine nucleoside triphosphate => 2,5-Diaminopyrimidine nucleoside triphosphate. Formamidopyrimidine nucleoside triphosphate + H2O <=> 2,5-Diaminopyrimidine nucleoside triphosphate + Formate (R05046, EC 3.5.4.16). Catalysed by GTP cyclohydrolase IA: folE.
3) 2,5-Diaminopyrimidine nucleoside triphosphate <=> 2,5-Diamino-6-(5'-triphosphoryl-3',4'-trihydroxy-2'-oxopentyl)-amino-4-oxopyrimidine (R05048, EC 3.5.4.16). Catalysed by GTP cyclohydrolase IA: folE.
4) 2,5-Diamino-6-(5'-triphosphoryl-3',4'-trihydroxy-2'-oxopentyl)-amino-4-oxopyrimidine => 7,8-Dihydroneopterin 3'-triphosphate. 7,8-Dihydroneopterin 3'-triphosphate + H2O <=> 2,5-Diamino-6-(5'-triphosphoryl-3',4'-trihydroxy-2'-oxopentyl)-amino-4-oxopyrimidine (R04639, EC 3.5.4.16). Catalysed by GTP cyclohydrolase IA: folE.
5) 7,8-Dihydroneopterin 3'-triphosphate => 6-Carboxy-5,6,7,8-tetrahydropterin. 7,8-Dihydroneopterin 3'-triphosphate + H2O <=> 6-Carboxy-5,6,7,8-tetrahydropterin + Acetaldehyde + Triphosphate (R09959, EC 4.1.2.50). Catalysed by 6-pyruvoyltetrahydropterin/6-carboxytetrahydropterin synthase: queD (XSP_003353).
6) 6-Carboxy-5,6,7,8-tetrahydropterin => 7-Carboxy-7-carbaguanine. 6-Carboxy-5,6,7,8-tetrahydropterin <=> 7-Carboxy-7-carbaguanine + Ammonia (R10002, EC 4.3.99.3). Catalysed by 7-carboxy-7-deazaguanine synthase: queE (XSP_002934).
7) 7-Carboxy-7-carbaguanine => 7-Cyano-7-carbaguanine. 2 ATP + Ammonia + 7-Carboxy-7-carbaguanine <=> 2 AMP + 2 Diphosphate + 7-Cyano-7-carbaguanine (R09978, EC 6.3.4.20). Catalysed by 7-cyano-7-deazaguanine synthase: queC (XSP_002929).
8) 7-Cyano-7-carbaguanine => 7-Aminomethyl-7-carbaguanine. 7-Aminomethyl-7-carbaguanine + 2 NADP+ <=> 7-Cyano-7-carbaguanine + 2 NADPH + 2 H+ (R07605, EC 1.7.1.13). Catalysed by 7-cyano-7-deazaguanine reductase: queF (XSP_003687).

[Tetrahydrofolate biosynthesis, GTP => THF (module M00126, partly present)]
1) GTP => Formamidopyrimidine nucleoside triphosphate. Reaction R00428 (folE), as in step 1 of module M00988.
2) Formamidopyrimidine nucleoside triphosphate => 2,5-Diaminopyrimidine nucleoside triphosphate. Reaction R05046 (folE), as in step 2 of module M00988.
3) 2,5-Diaminopyrimidine nucleoside triphosphate => 2,5-Diamino-6-(5'-triphosphoryl-3',4'-trihydroxy-2'-oxopentyl)-amino-4-oxopyrimidine. Reaction R05048 (folE), as in step 3 of module M00988.
4) 2,5-Diamino-6-(5'-triphosphoryl-3',4'-trihydroxy-2'-oxopentyl)-amino-4-oxopyrimidine => 7,8-Dihydroneopterin 3'-triphosphate. Reaction R04639 (folE), as in step 4 of module M00988.
5) 7,8-Dihydroneopterin 3'-triphosphate => Dihydroneopterin phosphate. Reaction R04638.
6) Dihydroneopterin phosphate => 7,8-Dihydroneopterin. Reaction R04621.
7) 7,8-Dihydroneopterin => 6-(Hydroxymethyl)-7,8-dihydropterin. 7,8-Dihydroneopterin <=> Glycolaldehyde + 6-(Hydroxymethyl)-7,8-dihydropterin (R03504, EC 4.1.2.25). Catalysed by 7,8-dihydroneopterin aldolase/epimerase/oxygenase: folB (XSP_003713).
8) 6-(Hydroxymethyl)-7,8-dihydropterin => 6-Hydroxymethyl-7,8-dihydropterin diphosphate. ATP + 6-(Hydroxymethyl)-7,8-dihydropterin <=> AMP + 6-Hydroxymethyl-7,8-dihydropterin diphosphate (R03503, EC 2.7.6.3). Catalysed by 2-amino-4-hydroxy-6-hydroxymethyldihydropteridine diphosphokinase: folK (XSP_000710), folK (XSP_001843).
9) From the product of step 7: 6-(Hydroxymethyl)-7,8-dihydropterin => Dihydropteroate. 6-(Hydroxymethyl)-7,8-dihydropterin + 4-Aminobenzoate <=> Dihydropteroate + H2O (R03066, EC 2.5.1.15). Catalysed by dihydropteroate synthase: folP (XSP_001792).
10) From the product of step 8: 6-Hydroxymethyl-7,8-dihydropterin diphosphate => Dihydropteroate. 6-Hydroxymethyl-7,8-dihydropterin diphosphate + 4-Aminobenzoate <=> Diphosphate + Dihydropteroate (R03067, EC 2.5.1.15). Catalysed by dihydropteroate synthase: folP.
11) Dihydropteroate => Dihydrofolate. ATP + Dihydropteroate + L-Glutamate <=> ADP + Orthophosphate + Dihydrofolate (R02237, EC 6.3.2.12, 6.3.2.17). Catalysed by dihydrofolate synthase / folylpolyglutamate synthase: folC (XSP_001010).
12) Dihydrofolate <=> Tetrahydrofolate. Reaction R00936 or R00939.

[Further reactions]
  GTP => 2,5-Diamino-6-(5-phospho-D-ribosylamino)pyrimidin-4(3H)-one. GTP + 4 H2O <=> Formate + 2,5-Diamino-6-(5-phospho-D-ribosylamino)pyrimidin-4(3H)-one + 2 Orthophosphate (R00425, EC 3.5.4.25). Catalysed by GTP cyclohydrolase II: ribA (XSP_003644); 3,4-dihydroxy 2-butanone 4-phosphate synthase / GTP cyclohydrolase II: ribB (XSP_003255).
  7,8-Dihydroneopterin 3'-triphosphate => 6-Pyruvoyltetrahydropterin. 7,8-Dihydroneopterin 3'-triphosphate <=> 6-Pyruvoyltetrahydropterin + Triphosphate (R04286, EC 4.2.3.12). Catalysed by 6-pyruvoyltetrahydropterin/6-carboxytetrahydropterin synthase: queD.
  GTP => (8S)-3',8-Cyclo-7,8-dihydroguanosine 5'-triphosphate. GTP + S-Adenosyl-L-methionine + Reduced acceptor <=> (8S)-3',8-Cyclo-7,8-dihydroguanosine 5'-triphosphate + 5'-Deoxyadenosine + L-Methionine + Acceptor (R09394, EC 4.1.99.22). Catalysed by GTP 3',8-cyclase: moaA (XSP_001056).
  (8S)-3',8-Cyclo-7,8-dihydroguanosine 5'-triphosphate => Precursor Z. (8S)-3',8-Cyclo-7,8-dihydroguanosine 5'-triphosphate + H2O <=> Precursor Z + Diphosphate (R11372, EC 4.6.1.17). Catalysed by cyclic pyranopterin monophosphate synthase: moaC (XSP_001057).
  Molybdopterin => Adenylated molybdopterin. ATP + Molybdopterin <=> Diphosphate + Adenylated molybdopterin (R09726, EC 2.7.7.75). Catalysed by molybdopterin adenylyltransferase: moaB (XSP_000926).
  7,8-Dihydroneopterin => 7,8-Dihydroxanthopterin. 7,8-Dihydroneopterin + Oxygen <=> 7,8-Dihydroxanthopterin + Formate + Glycolaldehyde (R11037, EC 1.13.11.81). Catalysed by 7,8-dihydroneopterin aldolase/epimerase/oxygenase: folB.
  7,8-Dihydroneopterin <=> 7,8-Dihydromonapterin (R11073, EC 5.1.99.8). Catalysed by 7,8-dihydroneopterin aldolase/epimerase/oxygenase: folB.
  Tetrahydrofolate <=> THF-L-glutamate. ATP + Tetrahydrofolate + L-Glutamate <=> ADP + Orthophosphate + THF-L-glutamate (R00942, EC 6.3.2.17). Catalysed by dihydrofolate synthase / folylpolyglutamate synthase: folC.
  THF-polyglutamate <=> THF-polyglutamate. ATP + THF-polyglutamate(n) + L-Glutamate <=> ADP + Orthophosphate + THF-polyglutamate(n+1) (R04241, EC 6.3.2.17). Catalysed by dihydrofolate synthase / folylpolyglutamate synthase: folC.

[Modules complete in this genome]
  PreQ1 biosynthesis, GTP => 7-Aminomethyl-7-deazaguanine (M00988)
